KBase model GCF_000319575.2: Histidine metabolism
Organism: Spiribacter salinus M19-40
12 reactions and 12 genes.
The model file names no subsystems; reactions are grouped by the subsystem or pathway that their identifiers have in BiGG, VMH, KEGG or MetaCyc, so a group may be only a fragment of its pathway.

reaction | equation | compartment | EC | gene rule | PMID
5-Amino-2-oxopentanoate:2-oxoglutarate aminotransferase | 2-Oxoglutarate + L-histidinol-phosphate ⇌ L-Glutamate + imidazole acetol-phosphate | cytosol | 2.6.1.9 | SPISAL_RS05865 | -
N-Formimino-L-glutamate formiminohydrolase | L-Glutamate + Formamide → H2O + N-Formimino-L-glutamate | cytosol | 3.5.3.8 | SPISAL_RS01140 | -
1-(5-phospho-D-ribosyl)-ATP:diphosphate phospho-alpha-D-ribosyl-transferase | ATP + PRPP → PPi + H+ + Phosphoribosyl-ATP | cytosol | 2.4.2.17 | SPISAL_RS07040 or SPISAL_RS02745 | -
Phosphoribosyl-ATP pyrophosphohydrolase | H2O + Phosphoribosyl-ATP → PPi + 2 H+ + Phosphoribosyl-AMP | cytosol | 3.6.1.31 | SPISAL_RS00350 and SPISAL_RS00345 | -
1-(5-phospho-D-ribosyl)-AMP 1,6-hydrolase | H2O + Phosphoribosyl-AMP ⇌ phosphoribosylformiminoaicar-phosphate | cytosol | 3.5.4.19 | SPISAL_RS00350 and SPISAL_RS00345 | -
N-(5'-Phospho-D-ribosylformimino)-5-amino-1- (5''-phospho-D-ribosyl)-4-imidazolecarboxamide ketol-isomerase | H+ + phosphoribosylformiminoaicar-phosphate ⇌ phosphoribulosylformimino-AICAR-phosphate | cytosol | 5.3.1.16 | SPISAL_RS00335 | -
Imidazole-glycerol-3-phosphate synthase | L-Glutamine + phosphoribulosylformimino-AICAR-phosphate → L-Glutamate + 2 H+ + D-erythro-imidazol-glycerol-phosphate + AICAR | cytosol | 2.4.2.-, 4.1.3.-, 4.3.2.10 | SPISAL_RS00340 and SPISAL_RS00330 | -
D-erythro-1-(Imidazol-4-yl)glycerol 3-phosphate hydro-lyase | D-erythro-imidazol-glycerol-phosphate → H2O + imidazole acetol-phosphate | cytosol | 4.2.1.19 | SPISAL_RS00325 | -
Imidazole acetaldehyde:NAD+ oxidoreductase | H2O + NAD + Imidazole acetaldehyde → NADH + 2 H+ + 4-Imidazoleacetate | cytosol | 1.2.1.3 | SPISAL_RS05450 | -
L-Histidinol-phosphate phosphohydrolase | H2O + L-histidinol-phosphate → Phosphate + L-Histidinol | cytosol | 3.1.3.15 | - | -
L-Histidinol:NAD+ oxidoreductase | NAD + L-Histidinol ⇌ NADH + H+ + L-Histidinal | cytosol | 1.1.1.23 | SPISAL_RS07035 | -
L-Histidinal:NAD+ oxidoreductase | H2O + NAD + L-Histidinal → NADH + 2 H+ + L-Histidine | cytosol | 1.1.1.23 | SPISAL_RS07035 | -

Genes: SPISAL_RS05865, SPISAL_RS07040, SPISAL_RS02745, SPISAL_RS07035, SPISAL_RS00350, SPISAL_RS00345, SPISAL_RS00335, SPISAL_RS00340, SPISAL_RS00330, SPISAL_RS05450, SPISAL_RS01140, SPISAL_RS00325